Lactobacillus rossiae DSM 15814 (Tjmoutinho/Lactobacillus): Carbon fixation in photosynthetic organisms
Organism: Furfurilactobacillus rossiae DSM 15814
3 reactions and 4 genes.
The model file names no subsystems; reactions are grouped by the subsystem or pathway that their identifiers have in BiGG, VMH, KEGG or MetaCyc, so a group may be only a fragment of its pathway.

- H2O + Sedoheptulose 1,7-bisphosphate → Phosphate + Sedoheptulose7-phosphate in the cytosol. Sedoheptulose 1,7-bisphosphate 1-phosphohydrolase (EC 3.1.3.11, 3.1.3.37), encoded by 1114972_._3_._peg_._1138.
- Phosphate + D-fructose-6-phosphate → H2O + Acetylphosphate + D-Erythrose4-phosphate in the cytosol. D-fructose-6-phosphate D-erythrose-4-phosphate-lyase (adding phosphate; acetyl-phosphate-forming) (EC 4.1.2.22), encoded by 1114972_._3_._peg_._115.
- D-fructose-6-phosphate + Glyceraldehyde3-phosphate ⇌ D-Xylulose5-phosphate + D-Erythrose4-phosphate in the cytosol. D-Fructose 6-phosphate:D-glyceraldehyde-3-phosphate glycolaldehyde transferase (EC 2.2.1.1), encoded by 1114972_._3_._peg_._2079 or 1114972_._3_._peg_._2607.

Genes: 1114972_._3_._peg_._1138, 1114972_._3_._peg_._115, 1114972_._3_._peg_._2079, 1114972_._3_._peg_._2607